Fructose and mannose metabolism - Ectopseudomonas mendocina NK-01
KEGG pathway pmk00051
Organism: Ectopseudomonas mendocina NK-01 (Prokaryotes > Bacteria > other Gammaproteobacteria > Ectopseudomonas)
Genes are placed on KEGG's reference pathway by orthology. The organism may not use every step.
Class: Metabolism > Carbohydrate metabolism

GDP-Man biosynthesis, Fru-6P => GDP-Man (module M01000, complete in this genome)
(1) D-Fructose 6-phosphate <=> D-Mannose 6-phosphate. D-Mannose 6-phosphate <=> D-Fructose 6-phosphate (R00772, EC 5.3.1.8). Catalysed by mannose-1-phosphate guanylyltransferase / mannose-6-phosphate isomerase: MDS_1071, MDS_4598.
(2) D-Mannose 6-phosphate <=> D-Mannose 1-phosphate (R01818, EC 5.4.2.8). Catalysed by phosphomannomutase / phosphoglucomutase: MDS_4709.
(3) D-Mannose 1-phosphate => GDP-mannose. GTP + D-Mannose 1-phosphate <=> Diphosphate + GDP-mannose (R00885, EC 2.7.7.13). Catalysed by mannose-1-phosphate guanylyltransferase / mannose-6-phosphate isomerase: MDS_1071, MDS_4598.

Further reactions
  D-Fructose => D-Fructose 6-phosphate. ATP + D-Fructose <=> ADP + D-Fructose 6-phosphate (R00760, EC 2.7.1.4). Catalysed by fructokinase: MDS_2484.
  D-Fructose 1,6-bisphosphate => D-Fructose 6-phosphate. D-Fructose 1,6-bisphosphate + H2O <=> D-Fructose 6-phosphate + Orthophosphate (R00762, EC 3.1.3.11). Catalysed by fructose-1,6-bisphosphatase I: MDS_0546.
  D-Fructose 1,6-bisphosphate <=> D-Glyceraldehyde 3-phosphate. D-Fructose 1,6-bisphosphate <=> Glycerone phosphate + D-Glyceraldehyde 3-phosphate (R01068, EC 4.1.2.13). Catalysed by fructose-bisphosphate aldolase, class II: MDS_0497.
  D-Glyceraldehyde 3-phosphate <=> Glycerone phosphate (R01015, EC 5.3.1.1). Catalysed by triosephosphate isomerase (TIM): MDS_3917.
  D-Fructose 1-phosphate <=> Glycerone phosphate + D-Glyceraldehyde (R02568, EC 4.1.2.13). Catalysed by fructose-bisphosphate aldolase, class II: MDS_0497.
  D-Fructose 1-phosphate => D-Fructose 1,6-bisphosphate. ATP + D-Fructose 1-phosphate <=> ADP + D-Fructose 1,6-bisphosphate (R13203, EC 2.7.1.56). Catalysed by 1-phosphofructokinase: MDS_0901.
  D-Fructose => D-Fructose 1-phosphate. Protein N(pi)-phospho-L-histidine + D-Fructose <=> Protein histidine + D-Fructose 1-phosphate (R03232, EC 2.7.1.202). Catalysed by fructose PTS system EIIBC or EIIC component: MDS_0902.
  GDP-mannose => GDP-D-mannuronate. GDP-mannose + H2O + 2 NAD+ <=> GDP-D-mannuronate + 2 NADH + 2 H+ (R00880, EC 1.1.1.132). Catalysed by GDP-mannose 6-dehydrogenase: MDS_1082.
  GDP-D-mannuronate => (beta-D-Mannuronate)n. GDP-D-mannuronate + (beta-D-Mannuronate)n <=> (beta-D-Mannuronate)n + GDP (R08692, EC 2.4.1.33). Catalysed by mannuronan synthase: MDS_1081; mannuronan synthase: MDS_1080.
  (beta-D-Mannuronate)n <=> (Alginate)n (R08693, EC 5.1.3.37). Catalysed by mannuronan 5-epimerase: MDS_1077.
  (Alginate)n <=> Oligouronide with 4-deoxy-alpha-L-erythro-hex-4-enopyranuronosyl group (R03706, EC 4.2.2.3). Catalysed by poly(beta-D-mannuronate) lyase: MDS_1075.
  2,4-Diketo-3-deoxy-L-fuconate => (S)-Lactate. 2,4-Diketo-3-deoxy-L-fuconate + H2O <=> (S)-Lactate + Pyruvate (R10691, EC 3.7.1.26). Catalysed by 2,4-didehydro-3-deoxy-L-rhamnonate hydrolase: MDS_0257.
  L-Fuculose 1-phosphate => (S)-Lactaldehyde + Glycerone phosphate. L-Fuculose 1-phosphate <=> Glycerone phosphate + (S)-Lactaldehyde (R02262, EC 4.1.2.17). Catalysed by L-fuculose-phosphate aldolase: MDS_4180.

Modules complete in this genome
  GDP-Man biosynthesis, Fru-6P => GDP-Man (M01000)
